MetaCyc:D-galactose detoxification in an organism or community that the file does not name
Subsystem of Model Exported from COBRA Toolbox (emilpaulitz/PCM), a genome-scale metabolic model of an organism or community that the file does not name. It holds 3 reactions and 6 genes.

1. UDPG epimerase, EC 5.1.3.2
   UDP-Glucose <=> UDP-alpha-D-galactose  (chloroplast)

2. UTP:alpha-D-galactose-1-phosphate uridylyltransferase, EC 2.7.7.10, 2.7.7.64
   Uridine triphosphate + alpha-D-Galactose 1-phosphate <=> Diphosphate, Pyrophosphate + UDP-alpha-D-galactose + H+, proton  (chloroplast)
   Genes: Potri.002G077400 or Potri.005G183200 or Potri.019G034400 or Potri.006G233200
   Note: Evidence and GPR from Uniprot or BRENDA

3. ATP:alpha-D-galactose 1-phosphotransferase, EC 2.7.1.6
   Adenosine 5-triphosphate + H+, proton + alpha-D-Galactose <=> Adenosine 5-diphosphate + alpha-D-Galactose 1-phosphate  (chloroplast)
   Genes: Potri.008G102800 or Potri.010G148100
   Note: Evidence and GPR from Uniprot or BRENDA